# Mismatch repair - Cereibacter sphaeroides ATCC 17025
KEGG pathway rsq03430
Organism: Cereibacter sphaeroides ATCC 17025 (Prokaryotes > Bacteria > Alphaproteobacteria > Cereibacter)
Projected from a reference pathway through KEGG orthologs, so not all of it need apply to this organism.
Class: Genetic Information Processing > Replication and repair

DNA mismatch repair (MMR) is a highly conserved biological pathway that plays a key role in maintaining genomic stability. MMR corrects DNA mismatches generated during DNA replication, thereby preventing mutations from becoming permanent in dividing cells. MMR also suppresses homologous recombination and was recently shown to play a role in DNA damage signaling. Defects in MMR are associated with genome-wide instability, predisposition to certain types of cancer including HNPCC, resistance to certain chemotherapeutic agents, and abnormalities in meiosis and sterility in mammalian systems. The Escherichia coli MMR pathway has been extensively studied and is well characterized. In E. coli, the mismatch-activated MutS-MutL-ATP complex licenses MutH to incise the nearest unmethylated GATC sequence. UvrD and an exonuclease generate a gap. This gap is filled by pol III and DNA ligase. The GATC sites are then methylated by Dam. Several human MMR proteins have been identified based on their homology to E. coli MMR proteins. These include human homologs of MutS and MutL. Although E. coli MutS and MutL proteins are homodimers, human MutS and MutL homologs are heterodimers. The role of hemimethylated dGATC sites as a signal for strand discrimination is not conserved from E. coli to human. Human MMR is presumed to be nick-directed in vivo, and is thought to discriminate daughter and template strands using a strand-specific nick.

## Genes
- Rsph17025_2655: DNA mismatch repair protein MutS [K03555]
- Rsph17025_2933: DNA mismatch repair protein MutL [K03572]
- Rsph17025_0678: ATP-dependent DNA helicase, Rep family [K03657; EC 5.6.2.4]
- Rsph17025_0634: Exodeoxyribonuclease VII large subunit [K03601; EC 3.1.11.6]
- Rsph17025_2790: Exodeoxyribonuclease VII small subunit [K03602; EC 3.1.11.6]
- Rsph17025_0832: single-stranded-DNA-specific exonuclease RecJ [K07462; EC 3.1.-.-]
- Rsph17025_0451: single-strand binding protein [K03111]
- Rsph17025_1816: single-strand binding protein [K03111]
- Rsph17025_3949: hypothetical protein [K02337; EC 2.7.7.7]
- Rsph17025_0003: DNA polymerase III, beta subunit [K02338; EC 2.7.7.7]
- Rsph17025_0521: DNA polymerase III, subunits gamma and tau [K02343; EC 2.7.7.7]
- Rsph17025_3137: DNA polymerase III, delta subunit [K02340; EC 2.7.7.7]
- Rsph17025_0556: DNA polymerase III, delta prime subunit [K02341; EC 2.7.7.7]
- Rsph17025_0503: DNA polymerase III, epsilon subunit [K02342; EC 2.7.7.7]
- Rsph17025_2673: DNA polymerase III, epsilon subunit [K02342; EC 2.7.7.7]
- Rsph17025_3538: Transposase and inactivated derivatives-like protein [K02342; EC 2.7.7.7]
- Rsph17025_1123: DNA polymerase III chi subunit, HolC [K02339; EC 2.7.7.7]
- Rsph17025_1159: DNA ligase, NAD-dependent [K01972; EC 6.5.1.2]
